YT_bin_34_pep (JianfengLiu1/Biohydrogen_GEMs_iMeta): Aromatic Compound degradation
Organism: an organism or community that the file does not name
5 reactions.
The model file names no subsystems; reactions are grouped by the subsystem or pathway that their identifiers have in BiGG, VMH, KEGG or MetaCyc, so a group may be only a fragment of its pathway.

- CoA + 4 H+ + O-Succinylbenzoyl-CoA <=> Benzoyl-CoA + Succinyl-CoA in the cytosol. Benzoylsuccinyl-CoA thiolase, no gene assigned.
- Benzoate + 4 H+ + Succinyl-CoA <=> Benzoyl-CoA + Succinate in the cytosol. Succinyl:benzoate CoA transferase, no gene assigned.
- 4-Hydroxybenzoate + Succinyl-CoA <=> 4 hydroxybenoyl CoA + Succinate in the cytosol. Succinyl:4-hydroxybenzoate CoA transferase, no gene assigned.
- 4 hydroxybenoyl CoA + Ferredoxin (reduced form 4:2) + 6 H+ => Ferredoxin (oxidized form 4:2) + Benzoyl-CoA + H2O in the cytosol. 4-hydroxybenzoylCoA reducatse, no gene assigned.
- 4-Hydroxybenzaldehyde + H2O + NAD+ => 4-Hydroxybenzoate + 2 H+ + NADH in the cytosol. 4-hydroxybenzaldehyde dehydrogenase (EC 1.2.1.28, 1.2.1.64), no gene assigned.